GCA_000026225.1 (dienerlab/2026_strain_course): MQL6-NADH-OXIDO
Organism: an organism or community that the file does not name
9 reactions and 6 genes.

reaction | equation | compartment | EC | gene rule | PMID
quinone reductase | H+ + NADH + Menaquinone 7 => NAD + mql7 | cytosol | 7.1.1.2 | CU928158_2_1076 or CU928158_2_2361 or CU928158_2_3154 or CU928158_2_3793 or CU928158_2_4040 or CU928158_2_51 | -
NADH:quinone oxidoreductase | H+ + NADH + Chinone => NAD + Quinol | cytosol | 1.6.5.2 | CU928158_2_1076 or CU928158_2_3154 or CU928158_2_3793 or CU928158_2_4040 or CU928158_2_51 | -
quinone reductase | H+ + NADH + 2-Demethylmenaquinone 8 => NAD + 2-Demethylmenaquinol 8 | cytosol | 7.1.1.2 | CU928158_2_1076 or CU928158_2_2361 or CU928158_2_3154 or CU928158_2_3793 or CU928158_2_4040 or CU928158_2_51 | -
quinone reductase | H+ + NADPH + Ubiquinone-8 => NADP + Ubiquinol-8 | cytosol | 1.6.5.2 | CU928158_2_1076 or CU928158_2_3154 or CU928158_2_3793 or CU928158_2_4040 or CU928158_2_51 | -
quinone reductase | H+ + NADPH + 2-Demethylmenaquinone 8 => NADP + 2-Demethylmenaquinol 8 | cytosol | 1.6.5.2 | CU928158_2_1076 or CU928158_2_3154 or CU928158_2_3793 or CU928158_2_4040 or CU928158_2_51 | -
quinone reductase | H+ + NADPH + Menaquinone6 => NADP + Menaquinol6 | cytosol | 1.6.5.2 | CU928158_2_1076 or CU928158_2_3154 or CU928158_2_3793 or CU928158_2_4040 or CU928158_2_51 | -
quinone reductase | H+ + NADPH + 2-demethylmenaquinone-6 => NADP + 2-[(2E,6E,10E,14E,18E)-3,7,11,15,19,23-hexamethyltetracosa-2,6,10,14,18,22-hexaen-1-yl]naphthalene-1,4-diol | cytosol | 1.6.5.2 | CU928158_2_1076 or CU928158_2_3154 or CU928158_2_3793 or CU928158_2_4040 or CU928158_2_51 | -
quinone reductase | H+ + NADH + 2-demethylmenaquinone-6 => NAD + 2-[(2E,6E,10E,14E,18E)-3,7,11,15,19,23-hexamethyltetracosa-2,6,10,14,18,22-hexaen-1-yl]naphthalene-1,4-diol | cytosol | 1.6.5.2 | CU928158_2_1076 or CU928158_2_3154 or CU928158_2_3793 or CU928158_2_4040 or CU928158_2_51 | -
quinone reductase | H+ + NADH + Menaquinone6 => NAD + Menaquinol6 | cytosol | 1.6.5.2 | CU928158_2_1076 or CU928158_2_3154 or CU928158_2_3793 or CU928158_2_4040 or CU928158_2_51 | -

Genes: CU928158_2_1076, CU928158_2_2361, CU928158_2_3154, CU928158_2_3793, CU928158_2_4040, CU928158_2_51